Microbial metabolism in diverse environments - Pengzhenrongella phosphoraccumulans (part 1 of 2)
KEGG pathway pphp01120
Organism: Pengzhenrongella phosphoraccumulans (Prokaryotes > Bacteria > Actinomycetota > Pengzhenrongella)
The steps and any description are KEGG's general ones. This genome's genes are matched to them by orthology.
Class: Pathway map

Pentose phosphate pathway (Pentose phosphate cycle) (module M00004, complete in this genome):
(1) beta-D-Glucose 6-phosphate <=> D-Glucono-1,5-lactone 6-phosphate. beta-D-Glucose 6-phosphate + NADP+ <=> D-Glucono-1,5-lactone 6-phosphate + NADPH + H+ (R02736, EC 1.1.1.363, 1.1.1.49). Catalysed by glucose-6-phosphate 1-dehydrogenase: zwf (VTA80_00620). Alternatively: beta-D-Glucose 6-phosphate + NAD+ <=> D-Glucono-1,5-lactone 6-phosphate + NADH + H+ (R10907, EC 1.1.1.363). Catalysed by glucose-6-phosphate 1-dehydrogenase: zwf.
(2) D-Glucono-1,5-lactone 6-phosphate <=> 6-Phospho-D-gluconate. D-Glucono-1,5-lactone 6-phosphate + H2O <=> 6-Phospho-D-gluconate (R02035, EC 3.1.1.31). Catalysed by 6-phosphogluconolactonase: pgl (VTA80_00630).
(3) 6-Phospho-D-gluconate <=> D-Ribulose 5-phosphate. 6-Phospho-D-gluconate + NADP+ <=> D-Ribulose 5-phosphate + CO2 + NADPH + H+ (R01528, EC 1.1.1.44). Catalysed by 6-phosphogluconate dehydrogenase: gndA (VTA80_02175), gnd (VTA80_09200). Alternatively: 6-Phospho-D-gluconate + NAD+ <=> D-Ribulose 5-phosphate + CO2 + NADH + H+ (R10221, EC 1.1.1.343). Catalysed by 6-phosphogluconate dehydrogenase: gndA, gnd.
(4) D-Ribulose 5-phosphate <=> D-Xylulose 5-phosphate (R01529, EC 5.1.3.1). Catalysed by ribulose-phosphate 3-epimerase: rpe (VTA80_20960).
(5) From the product of step 3: D-Ribulose 5-phosphate <=> D-Ribose 5-phosphate. D-Ribose 5-phosphate <=> D-Ribulose 5-phosphate (R01056, EC 5.3.1.6). Catalysed by ribose 5-phosphate isomerase B: VTA80_13270, VTA80_16055.
(6) D-Ribose 5-phosphate + D-Xylulose 5-phosphate <=> Sedoheptulose 7-phosphate + D-Glyceraldehyde 3-phosphate. Sedoheptulose 7-phosphate + D-Glyceraldehyde 3-phosphate <=> D-Ribose 5-phosphate + D-Xylulose 5-phosphate (R01641, EC 2.2.1.1). Catalysed by transketolase: tkt (VTA80_00605).
(7) Sedoheptulose 7-phosphate + D-Glyceraldehyde 3-phosphate <=> D-Erythrose 4-phosphate + D-Fructose 6-phosphate (R08575, EC 2.2.1.2). Catalysed by transaldolase: tal (VTA80_00610).
(8) D-Erythrose 4-phosphate + D-Xylulose 5-phosphate <=> D-Fructose 6-phosphate + D-Glyceraldehyde 3-phosphate. D-Fructose 6-phosphate + D-Glyceraldehyde 3-phosphate <=> D-Erythrose 4-phosphate + D-Xylulose 5-phosphate (R01067, EC 2.2.1.1). Catalysed by transketolase: tkt.
(9) D-Fructose 6-phosphate <=> alpha-D-Glucose 6-phosphate. alpha-D-Glucose 6-phosphate <=> D-Fructose 6-phosphate (R13199, EC 5.3.1.9). Catalysed by glucose-6-phosphate isomerase: VTA80_00615, pgi (VTA80_10495).
(10) alpha-D-Glucose 6-phosphate <=> beta-D-Glucose 6-phosphate (R02739, EC 5.1.3.15, 5.3.1.9). Catalysed by glucose-6-phosphate 1-epimerase: VTA80_01715; glucose-6-phosphate isomerase: VTA80_00615, pgi.

Methylcitrate cycle (module M00982, complete in this genome):
(1) Oxaloacetate + Propanoyl-CoA <=> 2-Methylcitrate. 2-Methylcitrate + CoA <=> Propanoyl-CoA + Oxaloacetate + H2O (R00931, EC 2.3.3.5). Catalysed by 2-methylcitrate synthase: VTA80_05430.
(2) 2-Methylcitrate <=> 2-Methyl-trans-aconitate. Reaction R11263. No gene is listed for this step.
(3) 2-Methyl-trans-aconitate <=> (Z)-But-2-ene-1,2,3-tricarboxylate. Reaction R11264. No gene is listed for this step.
- Alternative to steps 2-3: 2-Methylcitrate <=> (Z)-But-2-ene-1,2,3-tricarboxylate. 2-Methylcitrate <=> (Z)-But-2-ene-1,2,3-tricarboxylate + H2O (R04424, EC 4.2.1.79). Catalysed by 2-methylcitrate dehydratase: VTA80_05440.
(4) (Z)-But-2-ene-1,2,3-tricarboxylate <=> (2S,3R)-3-Hydroxybutane-1,2,3-tricarboxylate. (2S,3R)-3-Hydroxybutane-1,2,3-tricarboxylate <=> (Z)-But-2-ene-1,2,3-tricarboxylate + H2O (R04425, EC 4.2.1.99). Catalysed by aconitate hydratase A / 2-methylisocitrate dehydratase: VTA80_02285.
(5) (2S,3R)-3-Hydroxybutane-1,2,3-tricarboxylate <=> Succinate. (2S,3R)-3-Hydroxybutane-1,2,3-tricarboxylate <=> Pyruvate + Succinate (R00409, EC 4.1.3.30). Catalysed by isocitrate/methylisocitrate lyase: aceA (VTA80_08515); methylisocitrate lyase: prpB (VTA80_05435).
(6) Succinate <=> Fumarate. Quinone + Succinate <=> Hydroquinone + Fumarate (R02164, EC 1.3.5.1). Catalysed by succinate dehydrogenase flavoprotein subunit: sdhA (VTA80_04980); succinate dehydrogenase iron-sulfur subunit: VTA80_04985; succinate dehydrogenase cytochrome b subunit: sdhC (VTA80_04970), VTA80_13305, VTA80_13310; succinate dehydrogenase membrane anchor subunit: VTA80_04975.
(7) Fumarate <=> (S)-Malate. (S)-Malate <=> Fumarate + H2O (R01082, EC 4.2.1.2). Catalysed by fumarate hydratase, class II: VTA80_05305.
(8) (S)-Malate <=> Oxaloacetate. (S)-Malate + NAD+ <=> Oxaloacetate + NADH + H+ (R00342, EC 1.1.1.37). Catalysed by malate dehydrogenase: VTA80_12875, VTA80_21995.

Phosphate acetyltransferase-acetate kinase pathway, acetyl-CoA => acetate (module M00579, complete in this genome):
(1) Acetyl-CoA <=> Acetyl phosphate. Acetyl-CoA + Orthophosphate <=> CoA + Acetyl phosphate (R00230, EC 2.3.1.8). Catalysed by phosphate acetyltransferase: pta (VTA80_12660).
(2) Acetyl phosphate <=> Acetate. ATP + Acetate <=> ADP + Acetyl phosphate (R00315, EC 2.7.2.1). Catalysed by acetate kinase: VTA80_12655.

Reductive citrate cycle (Arnon-Buchanan cycle) (module M00173, partly present):
(1) Acetyl-CoA <=> Pyruvate. 2 Reduced ferredoxin + Acetyl-CoA + CO2 + 2 H+ <=> 2 Oxidized ferredoxin + Pyruvate + CoA (R01196, EC 1.2.7.1). Catalysed by pyruvate ferredoxin oxidoreductase alpha subunit: VTA80_13760; pyruvate ferredoxin oxidoreductase beta subunit: VTA80_13765; pyruvate ferredoxin oxidoreductase gamma subunit: VTA80_13755.
(2) Pyruvate <=> Phosphoenolpyruvate. ATP + Pyruvate + H2O <=> AMP + Phosphoenolpyruvate + Orthophosphate (R00199, EC 2.7.9.2). Catalysed by pyruvate, water dikinase: VTA80_03065, VTA80_03070, VTA80_20190, VTA80_22130, VTA80_22150. Alternatively: ATP + Pyruvate + Orthophosphate <=> AMP + Phosphoenolpyruvate + Diphosphate (R00206, EC 2.7.9.1). Catalysed by pyruvate, orthophosphate dikinase: ppdK (VTA80_01625), ppdK (VTA80_20635).
(3) Phosphoenolpyruvate <=> Oxaloacetate. Orthophosphate + Oxaloacetate <=> H2O + Phosphoenolpyruvate + CO2 (R00345, EC 4.1.1.31). Catalysed by phosphoenolpyruvate carboxylase: VTA80_01635.
- Alternative to steps 2-3: Pyruvate <=> Oxaloacetate. ATP + Pyruvate + HCO3- <=> ADP + Orthophosphate + Oxaloacetate (R00344, EC 6.4.1.1). Catalysed by pyruvate carboxylase: VTA80_20795.
(4) Oxaloacetate <=> (S)-Malate. Reaction R00342 (VTA80_12875, VTA80_21995), as in step 8 of module M00982.
(5) (S)-Malate <=> Fumarate. Reaction R01082 (VTA80_05305), as in step 7 of module M00982.
(6) Fumarate <=> Succinate. Reaction R02164 (sdhA, VTA80_04985, sdhC, VTA80_13305, VTA80_13310, VTA80_04975), as in step 6 of module M00982.
(7) Succinate <=> Succinyl-CoA. ATP + Succinate + CoA <=> ADP + Orthophosphate + Succinyl-CoA (R00405, EC 6.2.1.5). Catalysed by succinyl-CoA synthetase alpha subunit: sucD (VTA80_12830); succinyl-CoA synthetase beta subunit: sucC (VTA80_12825).
(8) Succinyl-CoA <=> 2-Oxoglutarate. Reaction R01197. No gene is listed for this step.
(9) 2-Oxoglutarate <=> Isocitrate. Isocitrate + NADP+ <=> 2-Oxoglutarate + CO2 + NADPH + H+ (R00267, EC 1.1.1.42). Catalysed by isocitrate dehydrogenase: VTA80_12870.
(10) Isocitrate <=> cis-Aconitate. Isocitrate <=> cis-Aconitate + H2O (R01900, EC 4.2.1.3). Catalysed by aconitate hydratase A / 2-methylisocitrate dehydratase: VTA80_02285.
(11) cis-Aconitate <=> Citrate. Citrate <=> cis-Aconitate + H2O (R01325, EC 4.2.1.3). Catalysed by aconitate hydratase A / 2-methylisocitrate dehydratase: VTA80_02285.
(12) Citrate <=> (3S)-Citryl-CoA. Reaction R01322. No gene is listed for this step.
(13) (3S)-Citryl-CoA <=> Oxaloacetate + Acetyl-CoA. Reaction R00354. No gene is listed for this step.

Reductive pentose phosphate cycle (Calvin cycle) (module M00165, partly present):
(1) CO2 + D-Ribulose 1,5-bisphosphate <=> 3-Phospho-D-glycerate. Reaction R00024. No gene is listed for this step.
(2) 3-Phospho-D-glycerate <=> 3-Phospho-D-glyceroyl phosphate. ATP + 3-Phospho-D-glycerate <=> ADP + 3-Phospho-D-glyceroyl phosphate (R01512, EC 2.7.2.3). Catalysed by phosphoglycerate kinase: VTA80_00650.
(3) 3-Phospho-D-glyceroyl phosphate <=> D-Glyceraldehyde 3-phosphate. D-Glyceraldehyde 3-phosphate + Orthophosphate + NAD+ <=> 3-Phospho-D-glyceroyl phosphate + NADH + H+ (R01061, EC 1.2.1.12). Catalysed by glyceraldehyde 3-phosphate dehydrogenase (phosphorylating): gap (VTA80_00655).
(4) D-Glyceraldehyde 3-phosphate <=> Glycerone phosphate (R01015, EC 5.3.1.1). Catalysed by triosephosphate isomerase (TIM): tpiA (VTA80_00645).
(5) D-Glyceraldehyde 3-phosphate + Glycerone phosphate <=> D-Fructose 1,6-bisphosphate. D-Fructose 1,6-bisphosphate <=> Glycerone phosphate + D-Glyceraldehyde 3-phosphate (R01068, EC 4.1.2.13). Catalysed by fructose-bisphosphate aldolase, class II: fbaA (VTA80_07945), VTA80_13535.
(6) D-Fructose 1,6-bisphosphate <=> D-Fructose 6-phosphate. Reaction R00762. No gene is listed for this step.
(7) D-Fructose 6-phosphate + D-Glyceraldehyde 3-phosphate <=> D-Erythrose 4-phosphate + D-Xylulose 5-phosphate. Reaction R01067 (tkt), as in step 8 of module M00004.
(8) D-Erythrose 4-phosphate + Glycerone phosphate <=> Sedoheptulose 1,7-bisphosphate. Sedoheptulose 1,7-bisphosphate <=> Glycerone phosphate + D-Erythrose 4-phosphate (R01829, EC 4.1.2.13). Catalysed by fructose-bisphosphate aldolase, class II: fbaA, VTA80_13535.
(9) From the product of step 7: D-Erythrose 4-phosphate + D-Fructose 6-phosphate <=> Sedoheptulose 7-phosphate + D-Glyceraldehyde 3-phosphate. Reaction R08575 (tal), as in step 7 of module M00004.
(10) From the product of step 8: Sedoheptulose 1,7-bisphosphate <=> Sedoheptulose 7-phosphate. Reaction R01845. No gene is listed for this step.
(11) Sedoheptulose 7-phosphate + D-Glyceraldehyde 3-phosphate <=> D-Ribose 5-phosphate + D-Xylulose 5-phosphate. Reaction R01641 (tkt), as in step 6 of module M00004.
(12) D-Ribose 5-phosphate <=> D-Ribulose 5-phosphate. Reaction R01056 (VTA80_13270, VTA80_16055), as in step 5 of module M00004.
(13) From the product of step 11: D-Xylulose 5-phosphate <=> D-Ribulose 5-phosphate. Reaction R01529 (rpe), as in step 4 of module M00004.
(14) D-Ribulose 5-phosphate <=> D-Ribulose 1,5-bisphosphate. Reaction R01523. No gene is listed for this step.

F420 biosynthesis, archaea (module M00378, partly present):
(1) 5-Amino-6-(1-D-ribitylamino)uracil <=> 5-Amino-5-(4-hydroxybenzyl)-6-(D-ribitylimino)-5,6-dihydrouracil. Reaction R12161. No gene is listed for this step.
(2) 5-Amino-5-(4-hydroxybenzyl)-6-(D-ribitylimino)-5,6-dihydrouracil <=> 7,8-Didemethyl-8-hydroxy-5-deazariboflavin. Reaction R12162. No gene is listed for this step.
(3) New starting compound: (2S)-2-Phospholactate <=> (2S)-Lactyl-2-diphospho-5'-guanosine. (2S)-2-Phospholactate + GTP <=> (2S)-Lactyl-2-diphospho-5'-guanosine + Diphosphate (R09397, EC 2.7.7.68). Catalysed by 2-phospho-L-lactate/phosphoenolpyruvate guanylyltransferase: cofC (VTA80_16975).
(4) (2S)-Lactyl-2-diphospho-5'-guanosine + 7,8-Didemethyl-8-hydroxy-5-deazariboflavin <=> Coenzyme F420-0. 7,8-Didemethyl-8-hydroxy-5-deazariboflavin + (2S)-Lactyl-2-diphospho-5'-guanosine <=> Coenzyme F420-0 + GMP (R09398, EC 2.7.8.28). Catalysed by LPPG:FO 2-phospho-L-lactate transferase: cofD (VTA80_16990).
(5) Coenzyme F420-0 <=> Coenzyme F420-1. Coenzyme F420-0 + GTP + L-Glutamate <=> Coenzyme F420-1 + GDP + Orthophosphate (R09399, EC 6.3.2.31). Catalysed by dehydro coenzyme F420 reductase / coenzyme F420-0:L-glutamate ligase / coenzyme F420-1:gamma-L-glutamate ligase: VTA80_16970.
(6) Coenzyme F420-1 <=> Coenzyme F420. Coenzyme F420-1 + GTP + L-Glutamate <=> Coenzyme F420 + GDP + Orthophosphate (R09400, EC 6.3.2.34). Catalysed by dehydro coenzyme F420 reductase / coenzyme F420-0:L-glutamate ligase / coenzyme F420-1:gamma-L-glutamate ligase: VTA80_16970.

Denitrification, nitrate => nitrogen (module M00529, partly present):
(1) Nitrate <=> Nitrite. Nitrite + Acceptor + H2O <=> Nitrate + Reduced acceptor (R00798, EC 1.7.99.-). Catalysed by nitrate reductase / nitrite oxidoreductase, alpha subunit: VTA80_03205; nitrate reductase / nitrite oxidoreductase, beta subunit: narH (VTA80_03210); nitrate reductase gamma subunit: narI (VTA80_03220).
(2) Nitrite <=> Nitric oxide. Nitric oxide + H2O + Ferricytochrome c <=> Nitrite + Ferrocytochrome c + H+ (R00783, EC 1.7.2.1). Catalysed by nitrite reductase (NO-forming): VTA80_03130, VTA80_03225. Alternatively: Nitric oxide + H2O + Oxidized azurin <=> Nitrite + Reduced azurin + H+ (R00785, EC 1.7.2.1). Catalysed by nitrite reductase (NO-forming): VTA80_03130, VTA80_03225.
(3) Nitric oxide <=> Nitrous oxide. 2 Nitric oxide + 2 Ferrocytochrome c + 2 H+ <=> Nitrous oxide + 2 Ferricytochrome c + H2O (R00294, EC 1.7.2.5). Catalysed by nitric oxide reductase subunit B: VTA80_03175.
(4) Nitrous oxide <=> Nitrogen. Reaction R02804. No gene is listed for this step.

Semi-phosphorylative Entner-Doudoroff pathway, gluconate => glycerate-3P (module M00308, partly present):
(1) D-Gluconic acid <=> 2-Dehydro-3-deoxy-D-gluconate. Reaction R01538. No gene is listed for this step.
(2) 2-Dehydro-3-deoxy-D-gluconate <=> 2-Dehydro-3-deoxy-6-phospho-D-gluconate. ATP + 2-Dehydro-3-deoxy-D-gluconate <=> ADP + 2-Dehydro-3-deoxy-6-phospho-D-gluconate (R01541, EC 2.7.1.45). Catalysed by 2-dehydro-3-deoxygluconokinase: VTA80_11435, VTA80_15360.
(3) 2-Dehydro-3-deoxy-6-phospho-D-gluconate <=> D-Glyceraldehyde 3-phosphate + Pyruvate (R05605, EC 4.1.2.14). Catalysed by 2-dehydro-3-deoxyphosphogluconate aldolase / (4S)-4-hydroxy-2-oxoglutarate aldolase: eda (VTA80_11430), eda (VTA80_15355).
(4) D-Glyceraldehyde 3-phosphate <=> 3-Phospho-D-glyceroyl phosphate. Reaction R01061 (gap), as in step 3 of module M00165.
(5) 3-Phospho-D-glyceroyl phosphate <=> 3-Phospho-D-glycerate. Reaction R01512 (VTA80_00650), as in step 2 of module M00165.

Assimilatory sulfate reduction, sulfate => H2S (module M00176, partly present):
(1) Sulfate <=> Adenylyl sulfate. ATP + Sulfate <=> Diphosphate + Adenylyl sulfate (R00529, EC 2.7.7.4). Catalysed by sulfate adenylyltransferase subunit 1: VTA80_12775; sulfate adenylyltransferase subunit 2: cysD (VTA80_12780).
(2) Adenylyl sulfate <=> 3'-Phosphoadenylyl sulfate. Reaction R00509. No gene is listed for this step.
(3) 3'-Phosphoadenylyl sulfate <=> Sulfite. Thioredoxin + 3'-Phosphoadenylyl sulfate <=> Thioredoxin disulfide + Sulfite + Adenosine 3',5'-bisphosphate (R02021, EC 1.8.4.8). Catalysed by phosphoadenosine phosphosulfate reductase: VTA80_12785.
(4) Sulfite <=> Hydrogen sulfide. Hydrogen sulfide + 6 Oxidized ferredoxin + 3 H2O <=> Sulfite + 6 Reduced ferredoxin + 6 H+ (R00859, EC 1.8.7.1). Catalysed by sulfite reductase (ferredoxin): VTA80_12790.

Further reactions:
- Acetyl-CoA <=> Malonyl-CoA. ATP + Acetyl-CoA + HCO3- <=> ADP + Orthophosphate + Malonyl-CoA (R00742, EC 6.4.1.2). Catalysed by acetyl-CoA/propionyl-CoA/long-chain acyl-CoA carboxylase, biotin carboxylase, biotin carboxyl carrier protein: VTA80_04875.
- Propanoyl-CoA <=> (S)-Methylmalonyl-CoA. ATP + Propanoyl-CoA + HCO3- <=> ADP + Orthophosphate + (S)-Methylmalonyl-CoA (R01859, EC 6.4.1.3). Catalysed by acetyl-CoA/propionyl-CoA/long-chain acyl-CoA carboxylase, biotin carboxylase, biotin carboxyl carrier protein: VTA80_04875; propionyl-CoA/long-chain acyl-CoA carboxylase carboxyl transferase subunit: VTA80_04845.
- Acetoacetyl-CoA <=> Acetyl-CoA. 2 Acetyl-CoA <=> CoA + Acetoacetyl-CoA (R00238, EC 2.3.1.16, 2.3.1.9). Catalysed by acetyl-CoA C-acetyltransferase: VTA80_02280, VTA80_04330, VTA80_07830; acetyl-CoA acyltransferase: VTA80_02195.
- Catechol <=> 2-Hydroxymuconate semialdehyde. Catechol + Oxygen <=> 2-Hydroxymuconate semialdehyde (R00816, EC 1.13.11.2). Catalysed by catechol 2,3-dioxygenase: VTA80_03690.
- Acetaldehyde <=> Acetyl-CoA. Acetaldehyde + CoA + NAD+ <=> Acetyl-CoA + NADH + H+ (R00228, EC 1.2.1.10). Catalysed by acetaldehyde dehydrogenase / alcohol dehydrogenase: adhE (VTA80_04805).
- 4-Methylcatechol <=> 2-Hydroxy-5-methyl-cis,cis-muconic semialdehyde. 4-Methylcatechol + Oxygen <=> 2-Hydroxy-5-methyl-cis,cis-muconic semialdehyde (R05295, EC 1.13.11.2). Catalysed by catechol 2,3-dioxygenase: VTA80_03690.
- (R)-3-Hydroxybutanoyl-CoA <=> Crotonoyl-CoA. (R)-3-Hydroxybutanoyl-CoA <=> Crotonoyl-CoA + H2O (R03027, EC 4.2.1.55). Catalysed by 3-hydroxybutyryl-CoA dehydratase: VTA80_04310.
- Oxaloacetate + Acetyl-CoA <=> Citrate. Citrate + CoA <=> Acetyl-CoA + H2O + Oxaloacetate (R00351, EC 2.3.3.1, 2.3.3.5). Catalysed by citrate synthase: VTA80_05070; 2-methylcitrate synthase: VTA80_05430.
- Isocitrate <=> Oxalosuccinate. Isocitrate + NADP+ <=> Oxalosuccinate + NADPH + H+ (R01899, EC 1.1.1.42). Catalysed by isocitrate dehydrogenase: VTA80_12870.
- Oxalosuccinate <=> 2-Oxoglutarate. Oxalosuccinate <=> 2-Oxoglutarate + CO2 (R00268, EC 1.1.1.42). Catalysed by isocitrate dehydrogenase: VTA80_12870.
- 2-Oxoglutarate <=> L-Glutamate. L-Glutamate + NADP+ + H2O <=> 2-Oxoglutarate + Ammonia + NADPH + H+ (R00248, EC 1.4.1.13, 1.4.1.3, 1.4.1.4). Catalysed by glutamate dehydrogenase (NAD(P)+): VTA80_13905; glutamate dehydrogenase (NADP+): gdhA (VTA80_11225); glutamate synthase (NADPH) large chain: gltB (VTA80_18630); glutamate synthase (NADPH) small chain: VTA80_18635, VTA80_18875.
- 5-Aminopentanoate <=> 5-Oxopentanoate. 5-Aminopentanoate + 2-Oxoglutarate <=> 5-Oxopentanoate + L-Glutamate (R02274, EC 2.6.1.48). Catalysed by 4-aminobutyrate aminotransferase / (S)-3-amino-2-methylpropionate transaminase / 5-aminovalerate transaminase: gabT (VTA80_17385).
- 5-Oxopentanoate <=> Glutarate. 5-Oxopentanoate + NAD+ + H2O <=> Glutarate + NADH + H+ (R02401, EC 1.2.1.20). Catalysed by succinate-semialdehyde dehydrogenase / glutarate-semialdehyde dehydrogenase: VTA80_09740, VTA80_12645, VTA80_17510.
- (S)-2-Hydroxyglutarate <=> 2-Oxoglutarate. (S)-2-Hydroxyglutarate + Quinone <=> 2-Oxoglutarate + Hydroquinone (R12217, EC 1.1.5.13). Catalysed by (S)-2-hydroxyglutarate dehydrogenase: lhgO (VTA80_14155).
- D-Glycerate <=> 2-Phospho-D-glycerate. D-Glycerate + ATP <=> 2-Phospho-D-glycerate + ADP (R08572, EC 2.7.1.165). Catalysed by glycerate 2-kinase: VTA80_02575.
- 2-Phospho-D-glycerate <=> Phosphoenolpyruvate. 2-Phospho-D-glycerate <=> Phosphoenolpyruvate + H2O (R00658, EC 4.2.1.11). Catalysed by enolase 1/2/3: eno (VTA80_05505), eno (VTA80_22465).
- trans-Cinnamate <=> cis-3-(3-Carboxyethenyl)-3,5-cyclohexadiene-1,2-diol. trans-Cinnamate + Oxygen + NADH + H+ <=> cis-3-(3-Carboxyethenyl)-3,5-cyclohexadiene-1,2-diol + NAD+ (R06783, EC 1.14.12.19). Catalysed by 3-phenylpropionate/trans-cinnamate dioxygenase ferredoxin reductase component: VTA80_03045, VTA80_08365, VTA80_12855; 3-phenylpropionate/trans-cinnamate dioxygenase ferredoxin component: VTA80_18245.
- 2-(1,2-Epoxy-1,2-dihydrophenyl)acetyl-CoA <=> 2-Oxepin-2(3H)-ylideneacetyl-CoA (R09837, EC 5.3.3.18). Catalysed by 2-(1,2-epoxy-1,2-dihydrophenyl)acetyl-CoA isomerase: VTA80_20360.
- 3-Oxo-5,6-dehydrosuberyl-CoA <=> 5-Carboxy-2-pentenoyl-CoA. 3-Oxo-5,6-dehydrosuberyl-CoA + CoA <=> 5-Carboxy-2-pentenoyl-CoA + Acetyl-CoA (R09839, EC 2.3.1.223). Catalysed by 2-(1,2-epoxy-1,2-dihydrophenyl)acetyl-CoA isomerase: VTA80_20360.
- (3S)-3-Hydroxyadipyl-CoA <=> 3-Oxoadipyl-CoA. (3S)-3-Hydroxyadipyl-CoA + NAD+ <=> 3-Oxoadipyl-CoA + NADH + H+ (R06941, EC 1.1.1.157). Catalysed by 3-hydroxybutyryl-CoA dehydrogenase: VTA80_13245.
- 3-Oxoadipyl-CoA <=> Succinyl-CoA. Succinyl-CoA + Acetyl-CoA <=> CoA + 3-Oxoadipyl-CoA (R00829, EC 2.3.1.16). Catalysed by acetyl-CoA acyltransferase: VTA80_02195.
- Coenzyme M 7-mercaptoheptanoylthreonine-phosphate heterodisulfide <=> Coenzyme B + Coenzyme M. Coenzyme B + Coenzyme M + 2 Reduced ferredoxin + 2 H+ <=> Coenzyme M 7-mercaptoheptanoylthreonine-phosphate heterodisulfide + 2 Oxidized ferredoxin + 2 Hydrogen (R11943, EC 1.8.98.5). Catalysed by F420-non-reducing hydrogenase iron-sulfur subunit: VTA80_22510.
- Coenzyme M 7-mercaptoheptanoylthreonine-phosphate heterodisulfide <=> Coenzyme B + Coenzyme M. Coenzyme B + Coenzyme M + 2 Reduced ferredoxin + 2 CO2 + 2 H+ <=> Coenzyme M 7-mercaptoheptanoylthreonine-phosphate heterodisulfide + 2 Oxidized ferredoxin + 2 Formate (R11944, EC 1.8.98.6). Catalysed by F420-non-reducing hydrogenase iron-sulfur subunit: VTA80_22510.
- Acetate <=> Acetyl-CoA. ATP + Acetate + CoA <=> AMP + Diphosphate + Acetyl-CoA (R00235, EC 6.2.1.1). Catalysed by acetyl-CoA synthetase: acs (VTA80_07440).
- 10-Formyltetrahydrofolate <=> 5,10-Methenyltetrahydrofolate. 5,10-Methenyltetrahydrofolate + H2O <=> 10-Formyltetrahydrofolate + H+ (R01655, EC 3.5.4.9). Catalysed by methylenetetrahydrofolate dehydrogenase (NADP+) / methenyltetrahydrofolate cyclohydrolase: VTA80_12920.
- 5,10-Methenyltetrahydrofolate <=> 5,10-Methylenetetrahydrofolate. 5,10-Methylenetetrahydrofolate + NADP+ <=> 5,10-Methenyltetrahydrofolate + NADPH (R01220, EC 1.5.1.5). Catalysed by methylenetetrahydrofolate dehydrogenase (NADP+) / methenyltetrahydrofolate cyclohydrolase: VTA80_12920.
- 5,10-Methylenetetrahydrofolate <=> 5-Methyltetrahydrofolate. 5-Methyltetrahydrofolate + NAD+ <=> 5,10-Methylenetetrahydrofolate + NADH + H+ (R07168, EC 1.5.1.54). Catalysed by methylenetetrahydrofolate reductase (NADH): VTA80_08435.
- (2R)-3-Sulfolactate <=> 3-Sulfopyruvate. (2R)-3-Sulfolactate + NAD+ <=> 3-Sulfopyruvate + NADH + H+ (R07136, EC 1.1.1.37). Catalysed by malate dehydrogenase: VTA80_12875, VTA80_21995.
- L-Aspartate <=> 4-Phospho-L-aspartate. ATP + L-Aspartate <=> ADP + 4-Phospho-L-aspartate (R00480, EC 2.7.2.4). Catalysed by aspartate kinase: VTA80_11210.
- 4-Phospho-L-aspartate <=> L-Aspartate 4-semialdehyde. L-Aspartate 4-semialdehyde + Orthophosphate + NADP+ <=> 4-Phospho-L-aspartate + NADPH + H+ (R02291, EC 1.2.1.11). Catalysed by aspartate-semialdehyde dehydrogenase: VTA80_11215.
- 2-Hydroxy-5-carboxymethylmuconate semialdehyde <=> 5-Carboxymethyl-2-hydroxymuconate. 2-Hydroxy-5-carboxymethylmuconate semialdehyde + NAD+ + H2O <=> 5-Carboxymethyl-2-hydroxymuconate + NADH + H+ (R04418, EC 1.1.1.312). Catalysed by 2-hydroxy-4-carboxymuconate semialdehyde hemiacetal dehydrogenase: VTA80_03095.
- L-Ribulose 5-phosphate <=> D-Xylulose 5-phosphate (R05850, EC 5.1.3.4). Catalysed by L-ribulose-5-phosphate 4-epimerase: VTA80_11515.
- 3-Oxopropanoate <=> Acetyl-CoA. 3-Oxopropanoate + CoA + NAD+ <=> Acetyl-CoA + CO2 + NADH + H+ (R00705, EC 1.2.1.18, 1.2.1.27). Catalysed by malonate-semialdehyde dehydrogenase (acetylating) / methylmalonate-semialdehyde dehydrogenase: VTA80_17035.
- 3-Oxopropanoate <=> Acetyl-CoA. 3-Oxopropanoate + CoA + NADP+ <=> Acetyl-CoA + CO2 + NADPH + H+ (R00706, EC 1.2.1.18). Catalysed by malonate-semialdehyde dehydrogenase (acetylating) / methylmalonate-semialdehyde dehydrogenase: VTA80_17035.
- D-Fructose 6-phosphate <=> D-Fructose 1,6-bisphosphate. ATP + D-Fructose 6-phosphate <=> ADP + D-Fructose 1,6-bisphosphate (R00756, EC 2.7.1.11). Catalysed by ATP-dependent phosphofructokinase / diphosphate-dependent phosphofructokinase: VTA80_00740.
- Nitrate <=> Nitrite. Nitrate + Hydroquinone <=> Nitrite + Quinone + H2O (R09497, EC 1.7.5.1). Catalysed by nitrate reductase / nitrite oxidoreductase, alpha subunit: VTA80_03205; nitrate reductase / nitrite oxidoreductase, beta subunit: narH; nitrate reductase gamma subunit: narI.
- Thiosulfate <=> Tetrathionate. 2 Thiosulfate + Decylubiquinone <=> Tetrathionate + Decylubiquinol (R07177, EC 1.8.5.2). Catalysed by thiosulfate dehydrogenase (quinone) large subunit: VTA80_04150.
- Acetaldehyde <=> Acetate. Acetaldehyde + NAD+ + H2O <=> Acetate + NADH + H+ (R00710, EC 1.2.1.3). Catalysed by aldehyde dehydrogenase (NAD+): VTA80_03035, VTA80_20160.
- Acetaldehyde <=> Acetate. Acetaldehyde + NADP+ + H2O <=> Acetate + NADPH + H+ (R00711, EC 1.2.1.-). Catalysed by aldehyde dehydrogenase: VTA80_09590, VTA80_22520.
- (S)-Malate <=> Glyoxylate. (S)-Malate + CoA <=> Acetyl-CoA + H2O + Glyoxylate (R00472, EC 2.3.3.9). Catalysed by malate synthase: aceB (VTA80_08510).
- Pyruvate <=> Phosphoenolpyruvate. ATP + Pyruvate <=> ADP + Phosphoenolpyruvate (R00200, EC 2.7.1.40). Catalysed by pyruvate kinase: pyk (VTA80_18640).
- Phosphoenolpyruvate <=> Enolpyruvoyl-2-diphospho-5'-guanosine. Phosphoenolpyruvate + GTP <=> Enolpyruvoyl-2-diphospho-5'-guanosine + Diphosphate (R12646, EC 2.7.7.105). Catalysed by 2-phospho-L-lactate/phosphoenolpyruvate guanylyltransferase: cofC.
- Enolpyruvoyl-2-diphospho-5'-guanosine + 7,8-Didemethyl-8-hydroxy-5-deazariboflavin <=> Dehydro coenzyme F420-0. Enolpyruvoyl-2-diphospho-5'-guanosine + 7,8-Didemethyl-8-hydroxy-5-deazariboflavin <=> GMP + Dehydro coenzyme F420-0 (R12648, EC 2.7.8.28). Catalysed by LPPG:FO 2-phospho-L-lactate transferase: cofD.
- Dehydro coenzyme F420-0 <=> Coenzyme F420-0. Coenzyme F420-0 + FMN <=> Dehydro coenzyme F420-0 + Reduced FMN (R12720, EC 1.3.8.17). Catalysed by dehydro coenzyme F420 reductase / coenzyme F420-0:L-glutamate ligase / coenzyme F420-1:gamma-L-glutamate ligase: VTA80_16970.
- Pyruvate <=> Acetyl-CoA. Pyruvate + CoA + NAD+ <=> Acetyl-CoA + CO2 + NADH + H+ (R00209, EC 1.2.1.104). Catalysed by pyruvate dehydrogenase E1 component: aceE (VTA80_03320); dihydrolipoyl dehydrogenase: lpdA (VTA80_02645); pyruvate dehydrogenase E2 component (dihydrolipoyllysine-residue acetyltransferase): sucB (VTA80_02650).
- Pyruvate <=> Acetyl-CoA. Acetyl-CoA + Formate <=> CoA + Pyruvate (R00212, EC 2.3.1.54). Catalysed by formate C-acetyltransferase: pflB (VTA80_02210).
- Succinate semialdehyde <=> Succinate. Succinate semialdehyde + NAD+ + H2O <=> Succinate + NADH + H+ (R00713, EC 1.2.1.16). Catalysed by succinate-semialdehyde dehydrogenase / glutarate-semialdehyde dehydrogenase: VTA80_09740, VTA80_12645, VTA80_17510.
- Succinate semialdehyde <=> Succinate. Succinate semialdehyde + NADP+ + H2O <=> Succinate + NADPH + H+ (R00714, EC 1.2.1.16, 1.2.1.79). Catalysed by succinate-semialdehyde dehydrogenase / glutarate-semialdehyde dehydrogenase: VTA80_09740, VTA80_12645, VTA80_17510.
- (S)-3-Hydroxybutanoyl-CoA <=> Acetoacetyl-CoA. (S)-3-Hydroxybutanoyl-CoA + NADP+ <=> Acetoacetyl-CoA + NADPH + H+ (R01976, EC 1.1.1.157). Catalysed by 3-hydroxybutyryl-CoA dehydrogenase: VTA80_13245.
- Oxaloacetate <=> Phosphoenolpyruvate. GTP + Oxaloacetate <=> GDP + Phosphoenolpyruvate + CO2 (R00431, EC 4.1.1.32). Catalysed by phosphoenolpyruvate carboxykinase (GTP): VTA80_07920.
- Oxaloacetate <=> Phosphoenolpyruvate. ITP + Oxaloacetate <=> IDP + Phosphoenolpyruvate + CO2 (R00726, EC 4.1.1.32). Catalysed by phosphoenolpyruvate carboxykinase (GTP): VTA80_07920.
- L-Glutamate <=> L-Glutamine. 2 L-Glutamate + NADP+ <=> L-Glutamine + 2-Oxoglutarate + NADPH + H+ (R00114, EC 1.4.1.13). Catalysed by glutamate synthase (NADPH) large chain: gltB; glutamate synthase (NADPH) small chain: VTA80_18635, VTA80_18875.
